KBase model GCF_000648515.1: Pentose phosphate pathway
Organism: Citrobacter freundii CFNIH1
17 reactions and 23 genes.
The model file names no subsystems; reactions are grouped by the subsystem or pathway that their identifiers have in BiGG, VMH, KEGG or MetaCyc, so a group may be only a fragment of its pathway.

1. ATP:D-ribose 5-phosphotransferase, EC 2.7.1.15
   ATP + D-Ribose ⇌ ADP + H+ + ribose-5-phosphate  (cytosol)
   Genes: CFNIH1_RS06390 and CFNIH1_RS06715

2. D-ribose-5-phosphate aldose-ketose-isomerase, EC 5.3.1.6
   ribose-5-phosphate ⇌ D-Ribulose5-phosphate  (cytosol)
   Genes: CFNIH1_RS01535

3. D-Ribulose-5-phosphate 3-epimerase, EC 5.1.3.1
   D-Ribulose5-phosphate ⇌ D-Xylulose5-phosphate  (cytosol)
   Genes: CFNIH1_RS04540

4. Sedoheptulose-7-phosphate:D-glyceraldehyde-3-phosphate glycolaldehyde transferase, EC 2.2.1.1
   Glyceraldehyde3-phosphate + Sedoheptulose7-phosphate ⇌ ribose-5-phosphate + D-Xylulose5-phosphate  (cytosol)
   Genes: CFNIH1_RS01635 and CFNIH1_RS23355

5. ATP:D-ribose-5-phosphate diphosphotransferase, EC 2.7.6.1
   ATP + ribose-5-phosphate ⇌ AMP + H+ + PRPP  (cytosol)
   Genes: CFNIH1_RS04440 and CFNIH1_RS19250

6. D-Ribose 1,5-phosphomutase, EC 5.4.2.2, 5.4.2.7
   Ribose 1-phosphate ⇌ ribose-5-phosphate  (cytosol)
   Genes: CFNIH1_RS09485

7. ATP:2-dehydro-3-deoxy-D-gluconate 6-phosphotransferase, EC 2.7.1.178, 2.7.1.45
   ATP + 2-keto-3-deoxygluconate ⇌ ADP + H+ + 2-Keto-3-deoxy-6-phosphogluconate  (cytosol)
   Genes: CFNIH1_RS05190

8. 2-dehydro-3-deoxy-D-gluconate-6-phosphate D-glyceraldehyde-3-phosphate-lyase, EC 4.1.2.-, 4.1.2.14
   2-Keto-3-deoxy-6-phosphogluconate ⇌ Pyruvate + Glyceraldehyde3-phosphate  (cytosol)
   Genes: CFNIH1_RS08740 and CFNIH1_RS06245 and CFNIH1_RS20095

9. sedoheptulose-7-phosphate:D-glyceraldehyde-3-phosphate glyceronetransferase, EC 2.2.1.2
   Glyceraldehyde3-phosphate + Sedoheptulose7-phosphate ⇌ D-fructose-6-phosphate + D-Erythrose4-phosphate  (cytosol)
   Genes: CFNIH1_RS11285 and CFNIH1_RS09610 and CFNIH1_RS14060

10. 2-deoxy-D-ribose-5-phosphate acetaldehyde-lyase (D-glyceraldehyde-3-phosphate-forming), EC 4.1.2.4
   deoxyribose-5-phosphate ⇌ Acetaldehyde + Glyceraldehyde3-phosphate  (cytosol)
   Genes: CFNIH1_RS09475

11. 2-Deoxy-D-ribose 1-phosphate 1,5-phosphomutase, EC 5.4.2.7
   deoxyribose-1-phosphate ⇌ deoxyribose-5-phosphate  (cytosol)
   Genes: CFNIH1_RS09485

12. Deoxyribokinase, EC 2.7.1.15
   ADP + H+ + deoxyribose-5-phosphate ⇌ ATP + Thyminose  (cytosol)
   Genes: CFNIH1_RS06390 and CFNIH1_RS06715

13. ATP:D-Gluconate 6-phosphotransferase, EC 2.7.1.12
   ATP + GLCN ⇌ ADP + H+ + 6-Phospho-D-gluconate  (cytosol)
   Genes: CFNIH1_RS09000 and CFNIH1_RS04765

14. 6-Phospho-D-gluconate hydro-lyase(2-dehydro-3-deoxy-6-phospho-D-gluconate-forming), EC 4.2.1.12
   6-Phospho-D-gluconate → H2O + 2-Keto-3-deoxy-6-phosphogluconate  (cytosol)
   Genes: CFNIH1_RS20100

15. 6-Phospho-D-gluconate:NADP+ 2-oxidoreductase (decarboxylating), EC 1.1.1.351, 1.1.1.44
   NADP + 6-Phospho-D-gluconate → NADPH + CO2 + D-Ribulose5-phosphate  (cytosol)
   Genes: CFNIH1_RS21075

16. beta-D-Glucose-6-phosphate:NADP+ 1-oxoreductase, EC 1.1.1.49
   NADP + beta-D-Glucose 6-phosphate ⇌ NADPH + H+ + 6-phospho-D-glucono-1-5-lactone  (cytosol)
   Genes: CFNIH1_RS20105

17. 6-Phospho-D-glucono-1,5-lactone lactonohydrolase, EC 3.1.1.31
   H2O + 6-phospho-D-glucono-1-5-lactone → H+ + 6-Phospho-D-gluconate  (cytosol)
   Genes: CFNIH1_RS13765